A KEGG organism pathway
Organism: Rhinolophus ferrumequinum (greater horseshoe bat) (Eukaryotes > Animals > Mammals > Chiroptera)
Derived from the reference map by orthology, which does not show that the pathway is active here.

Reaction sequence 1 (genes listed for only part of it):
Step 1: UDP-N-acetyl-alpha-D-glucosamine => N-Acetyl-D-mannosamine. UDP-N-acetyl-alpha-D-glucosamine + H2O <=> N-Acetyl-D-mannosamine + UDP (R00414, EC 3.2.1.183). Catalysed by bifunctional UDP-N-acetylglucosamine 2-epimerase / N-acetylmannosamine kinase: GNE (117032175).
Step 2: N-Acetyl-D-mannosamine => N-Acetyl-D-mannosamine 6-phosphate. ATP + N-Acetyl-D-mannosamine <=> ADP + N-Acetyl-D-mannosamine 6-phosphate (R02705, EC 2.7.1.60). Catalysed by bifunctional UDP-N-acetylglucosamine 2-epimerase / N-acetylmannosamine kinase: GNE.
Step 3: N-Acetyl-D-mannosamine 6-phosphate => N-Acetylneuraminate 9-phosphate. N-Acetylneuraminate 9-phosphate + Orthophosphate <=> N-Acetyl-D-mannosamine 6-phosphate + Phosphoenolpyruvate + H2O (R04435, EC 2.5.1.56, 2.5.1.57). Catalysed by sialic acid synthase: NANS (117032312).
Step 4: N-Acetylneuraminate 9-phosphate => N-Acetylneuraminate. N-Acetylneuraminate 9-phosphate + H2O <=> N-Acetylneuraminate + Orthophosphate (R01805, EC 3.1.3.29). Catalysed by N-acylneuraminate-9-phosphatase: NANP (117015650).
Step 5: N-Acetylneuraminate <=> CMP-N-acetylneuraminate. CTP + N-Acetylneuraminate <=> Diphosphate + CMP-N-acetylneuraminate (R01117, EC 2.7.7.43). Catalysed by N-acylneuraminate/3-deoxy-D-glycero-D-galacto-nononate cytidylyltransferase: CMAS (117029190).
Step 6: CMP-N-acetylneuraminate <=> CMP-N-glycoloylneuraminate. Reaction R01115. No gene is listed for this step.

Reaction sequence 2:
Step 1: D-Fructose 6-phosphate => D-Glucosamine 6-phosphate. L-Glutamine + D-Fructose 6-phosphate <=> L-Glutamate + D-Glucosamine 6-phosphate (R00768, EC 2.6.1.16). Catalysed by glutamine---fructose-6-phosphate transaminase (isomerizing): GFPT2 (117016404), GFPT1 (117033189).
Step 2: D-Glucosamine 6-phosphate => N-Acetyl-D-glucosamine 6-phosphate. Acetyl-CoA + D-Glucosamine 6-phosphate <=> CoA + N-Acetyl-D-glucosamine 6-phosphate (R02058, EC 2.3.1.4). Catalysed by glucosamine-phosphate N-acetyltransferase: GNPNAT1 (117023391).
Step 3: N-Acetyl-D-glucosamine 6-phosphate <=> N-Acetyl-alpha-D-glucosamine 1-phosphate (R08193, EC 5.4.2.3). Catalysed by phosphoacetylglucosamine mutase: PGM3 (117017742).
Step 4: N-Acetyl-alpha-D-glucosamine 1-phosphate => UDP-N-acetyl-alpha-D-glucosamine. UTP + N-Acetyl-alpha-D-glucosamine 1-phosphate <=> Diphosphate + UDP-N-acetyl-alpha-D-glucosamine (R00416, EC 2.7.7.23). Catalysed by UDP-N-acetylglucosamine/UDP-N-acetylgalactosamine diphosphorylase: UAP1 (117014725), UAP1L1 (117032473).

Reaction sequence 3:
Step 1: alpha-D-Glucose => alpha-D-Glucose 6-phosphate. ATP + alpha-D-Glucose <=> ADP + alpha-D-Glucose 6-phosphate (R01786, EC 2.7.1.1, 2.7.1.2). Catalysed by hexokinase: HK3 (117016808), HK2 (117033209), HKDC1 (117035717), HK1 (117036227); glucokinase: GCK (117012405).
Step 2: alpha-D-Glucose 6-phosphate => D-Glucose 1-phosphate. D-Glucose 1-phosphate <=> alpha-D-Glucose 6-phosphate (R00959, EC 5.4.2.2). Catalysed by phosphoglucomutase: PGM1 (117027423); phosphoglucomutase / phosphopentomutase: PGM2 (117022110).
Step 3: D-Glucose 1-phosphate => UDP-glucose. UTP + D-Glucose 1-phosphate <=> Diphosphate + UDP-glucose (R00289, EC 2.7.7.9). Catalysed by UTP--glucose-1-phosphate uridylyltransferase: UGP2 (117033257).

Reaction sequence 4:
Step 1: D-Mannose => D-Mannose 6-phosphate. ATP + D-Mannose <=> ADP + D-Mannose 6-phosphate (R01326, EC 2.7.1.1). Catalysed by hexokinase: HK3, HK2, HKDC1, HK1.
Step 2: D-Mannose 6-phosphate <=> D-Mannose 1-phosphate (R01818, EC 5.4.2.8). Catalysed by phosphomannomutase: PMM2 (117019469), PMM1 (117029300).
Step 3: D-Mannose 1-phosphate => GDP-mannose. GTP + D-Mannose 1-phosphate <=> Diphosphate + GDP-mannose (R00885, EC 2.7.7.13). Catalysed by mannose-1-phosphate guanylyltransferase: GMPPA (117025849), GMPPB (117036807).

Reaction sequence 5:
Step 1: alpha-D-Galactose => alpha-D-Galactose 1-phosphate. ATP + alpha-D-Galactose <=> ADP + alpha-D-Galactose 1-phosphate (R01092, EC 2.7.1.6). Catalysed by galactokinase: GALK1 (117013086).
Step 2: alpha-D-Galactose 1-phosphate => UDP-alpha-D-galactose. UDP-glucose + alpha-D-Galactose 1-phosphate <=> D-Glucose 1-phosphate + UDP-alpha-D-galactose (R00955, EC 2.7.7.12). Catalysed by UDPglucose--hexose-1-phosphate uridylyltransferase: GALT (117032100).

Reaction sequence 6:
Step 1: GDP-mannose => GDP-4-dehydro-6-deoxy-D-mannose. GDP-mannose <=> GDP-4-dehydro-6-deoxy-D-mannose + H2O (R00888, EC 4.2.1.47). Catalysed by GDPmannose 4,6-dehydratase: GMDS (117027356).
Step 2: GDP-4-dehydro-6-deoxy-D-mannose => GDP-L-fucose. GDP-L-fucose + NADP+ <=> GDP-4-dehydro-6-deoxy-D-mannose + NADPH + H+ (R05692, EC 1.1.1.271). Catalysed by GDP-L-fucose synthase: GFUS (117034083).

Reaction sequence 7:
Step 1: L-Fucose => L-Fucose 1-phosphate. ATP + L-Fucose <=> ADP + L-Fucose 1-phosphate (R03161, EC 2.7.1.52). Catalysed by fucokinase: FCSK (117034519).
Step 2: L-Fucose 1-phosphate => GDP-L-fucose. GTP + L-Fucose 1-phosphate <=> Diphosphate + GDP-L-fucose (R01951, EC 2.7.7.30). Catalysed by fucose-1-phosphate guanylyltransferase: FPGT (117027764).

Reaction sequence 8 (genes listed for only part of it):
Step 1: UDP-glucose => UDP-glucuronate. UDP-glucose + H2O + 2 NAD+ <=> UDP-glucuronate + 2 NADH + 2 H+ (R00286, EC 1.1.1.22). Catalysed by UDPglucose 6-dehydrogenase: UGDH (117022445).
Step 2: UDP-glucuronate => UDP-D-xylose. UDP-glucuronate <=> UDP-D-xylose + CO2 (R01384, EC 4.1.1.35). Catalysed by UDP-glucuronate decarboxylase: UXS1 (117020129).
Step 3: UDP-D-xylose <=> UDP-L-arabinose. Reaction R01473. No gene is listed for this step.

Further reactions:
  dTDP-glucose => dTDP-4-oxo-6-deoxy-D-glucose. dTDP-glucose <=> dTDP-4-oxo-6-deoxy-D-glucose + H2O (R06513, EC 4.2.1.46). Catalysed by dTDP-glucose 4,6-dehydratase: TGDS (117021748).
  D-Fructose 6-phosphate <=> D-Mannose 6-phosphate. D-Mannose 6-phosphate <=> D-Fructose 6-phosphate (R00772, EC 5.3.1.8). Catalysed by mannose-6-phosphate isomerase: MPI (117023545).
  N-Acetyl-alpha-D-galactosamine 1-phosphate => UDP-N-acetyl-D-galactosamine. UTP + N-Acetyl-alpha-D-galactosamine 1-phosphate <=> Diphosphate + UDP-N-acetyl-D-galactosamine (R10183, EC 2.7.7.83). Catalysed by UDP-N-acetylglucosamine/UDP-N-acetylgalactosamine diphosphorylase: UAP1, UAP1L1.
  D-Mannose 6-phosphate => 3-Deoxy-D-glycero-D-galacto-non-2-ulopyranosonate 9-phosphate. Phosphoenolpyruvate + D-Mannose 6-phosphate + H2O <=> 3-Deoxy-D-glycero-D-galacto-non-2-ulopyranosonate 9-phosphate + Orthophosphate (R11439, EC 2.5.1.132). Catalysed by sialic acid synthase: NANS.
  3-Deoxy-D-glycero-D-galacto-non-2-ulopyranosonate => CMP-3-deoxy-D-glycero-D-galacto-non-2-ulopyranosonate. CTP + 3-Deoxy-D-glycero-D-galacto-non-2-ulopyranosonate <=> Diphosphate + CMP-3-deoxy-D-glycero-D-galacto-non-2-ulopyranosonate (R11441, EC 2.7.7.92). Catalysed by N-acylneuraminate/3-deoxy-D-glycero-D-galacto-nononate cytidylyltransferase: CMAS.
  myo-Inositol => D-Glucuronate. myo-Inositol + Oxygen <=> D-Glucuronate + H2O (R01184, EC 1.13.99.1). Catalysed by inositol oxygenase: MIOX (117028890).
  N-Acetyl-D-glucosamine => N-Acetyl-D-glucosamine 6-phosphate. ATP + N-Acetyl-D-glucosamine <=> ADP + N-Acetyl-D-glucosamine 6-phosphate (R01201, EC 2.7.1.59). Catalysed by N-acetylglucosamine kinase: NAGK (117033233).
  UDP-glucose <=> UDP-alpha-D-galactose (R00291, EC 5.1.3.2). Catalysed by UDP-glucose 4-epimerase: GALE (117026479).
  alpha-D-Glucose 6-phosphate <=> D-Fructose 6-phosphate (R13199, EC 5.3.1.9). Catalysed by glucose-6-phosphate isomerase: GPI (117034403).
  D-Fructose => D-Fructose 6-phosphate. ATP + D-Fructose <=> ADP + D-Fructose 6-phosphate (R00760, EC 2.7.1.1). Catalysed by hexokinase: HK3, HK2, HKDC1, HK1.
  D-Glucosamine => D-Glucosamine 6-phosphate. ATP + D-Glucosamine <=> ADP + D-Glucosamine 6-phosphate (R01961, EC 2.7.1.1). Catalysed by hexokinase: HK3, HK2, HKDC1, HK1.
  N-Acetyl-D-galactosamine => N-Acetyl-alpha-D-galactosamine 1-phosphate. N-Acetyl-D-galactosamine + ATP <=> N-Acetyl-alpha-D-galactosamine 1-phosphate + ADP (R08967, EC 2.7.1.157). Catalysed by N-acetylgalactosamine kinase: GALK2 (117023392).

The pathway described above: Biosynthesis of nucleotide sugars - Rhinolophus ferrumequinum (greater horseshoe bat)
KEGG pathway rfq01250
Class: Pathway map

Modules complete in this genome:
  UDP-Glc biosynthesis, Glc => UDP-Glc (M00549)
  UDP-Gal biosynthesis, Gal => UDP-Gal (M00554)
  UDP-GlcNAc biosynthesis, eukaryotes, Fru-6P => UDP-GlcNAc (M00892)
  CMP-Neu5Ac/Neu5Gc biosynthesis, animals, UDP-GlcNAc => CMP-Neu5Ac => CMP-Neu5Gc (M00955)
  GDP-L-Fuc biosynthesis, GDP-Man => GDP-L-Fuc (M01016)
  UDP-GlcNAc biosynthesis, GlcNAc => UDP-GlcNAc (M01003)
  GDP-Man biosynthesis, Man => GDP-Man (M01015)
  GDP-L-Fuc biosynthesis, L-Fuc => GDP-L-Fuc (M01001)
  GDP-Man biosynthesis, Fru-6P => GDP-Man (M01000)
